Sulfur metabolism in an organism or community that the file does not name
Subsystem of Dino_base (Unsaif/metabolic_modelling_advancements), a genome-scale metabolic model of an organism or community that the file does not name. It holds 3 reactions and 3 genes.
The model file names no subsystems; reactions are grouped by the subsystem or pathway that their identifiers have in BiGG, VMH, KEGG or MetaCyc, so a group may be only a fragment of its pathway.

reaction | equation | compartment | EC | gene rule | PMID
APSR: Adenosine 5'-phosphosulfate reductase; | Adenosine 5'-phosphosulfate + Reduced thioredoxin → AMP + 2 H+ + Sulfite + Oxidized thioredoxin | cytosol | 1.8.4.10 | WP_012177824.1 | -
FDMOtau: FMNH2 dependent monooxygenase | Reduced FMN + O2 + Taurine → Aminoacetaldehyde + FMN + H+ + H2O + Sulfite | cytosol | - | WP_012179418.1 | -
ALDD31: Aminoacetaldehyde oxidation | Aminoacetaldehyde + H2O + NAD+ → Glycine + 2 H+ + NADH | cytosol | - | WP_012177768.1 | -

Genes: WP_012177768.1, WP_012177824.1, WP_012179418.1